One subsystem of Lactobacillus helveticus CIRM-BIA 953 (Tjmoutinho/Lactobacillus), a genome-scale metabolic model of Lactobacillus helveticus: 12 reactions and 12 genes.
The model file names no subsystems; reactions are grouped by the subsystem or pathway that their identifiers have in BiGG, VMH, KEGG or MetaCyc, so a group may be only a fragment of its pathway.

reaction | equation | compartment | EC | gene rule | PMID
CDP-3,6-dideoxy-D-glucose 2-epimerase | CDPparatose <-> CDPtyvelose | cytosol | 5.1.3.10 | 1226335_._3_._peg_._2548 or 1226335_._3_._peg_._926 | -
N-Acetyl-D-glucosamine-6-phosphate amidohydrolase | H2O + N-Acetyl-D-glucosamine 6-phosphate <-> Acetate + D-Glucosamine phosphate | cytosol | 3.5.1.25 | 1226335_._3_._peg_._642 | -
D-glucosamine-6-phosphate aminohydrolase (ketol isomerizing) | H2O + D-Glucosamine phosphate -> NH3 + D-fructose-6-phosphate | cytosol | 3.5.99.6 | 1226335_._3_._peg_._1221 | -
D-Glucosamine 1-phosphate 1,6-phosphomutase | D-Glucosamine1-phosphate <-> D-Glucosamine phosphate | cytosol | 5.4.2.10 | 1226335_._3_._peg_._1609 | -
UDP-N-acetylmuramate:NADP+ oxidoreductase | NADP + UDP-MurNAc <-> NADPH + H+ + UDP-N-acetylglucosamine enolpyruvate | cytosol | 1.1.1.158, 1.3.1.98 | 1226335_._3_._peg_._1616 | -
Phosphoenolpyruvate:UDP-N-acetyl-D-glucosamine 1-carboxyvinyl-transferase | UDP-N-acetylglucosamine + Phosphoenolpyruvate <-> Phosphate + UDP-N-acetylglucosamine enolpyruvate | cytosol | 2.5.1.7 | 1226335_._3_._peg_._878 | -
Acetyl-CoA:D-glucosamine-1-phosphate N-acetyltransferase | Acetyl-CoA + D-Glucosamine1-phosphate -> CoA + H+ + N-Acetyl-D-glucosamine1-phosphate | cytosol | 2.3.1.157 | 1226335_._3_._peg_._273 and 1226335_._3_._peg_._273 | -
UTP:N-acetyl-alpha-D-glucosamine-1-phosphate uridylyltransferase | UTP + N-Acetyl-D-glucosamine1-phosphate <-> PPi + UDP-N-acetylglucosamine | cytosol | 2.7.7.23 | (1226335_._3_._peg_._273 and 1226335_._3_._peg_._273) or 1226335_._3_._peg_._1912 | -
UDP-N-acetyl-D-glucosamine 2-epimerase | H2O + UDP-N-acetylglucosamine -> UDP + N-Acetyl-D-mannosamine | cytosol | 3.2.1.183, 5.1.3.14 | 1226335_._3_._peg_._2548 or 1226335_._3_._peg_._926 | -
UDP-N-acetyl-D-glucosamine 4-epimerase | UDP-N-acetylglucosamine <-> UDP-N-acetyl-D-galactosamine | cytosol | 5.1.3.2, 5.1.3.7 | 1226335_._3_._peg_._25 | -
UDP-N-acetyl-D-glucosamine 2-epimerase | UDP-N-acetylglucosamine <-> UDP-N-acetyl-D-mannosamine | cytosol | 5.1.3.14 | 1226335_._3_._peg_._2548 or 1226335_._3_._peg_._926 | -
ATP:D-galacturonate 1-phosphotransferase | ATP + D-Galacturonate <-> ADP + H+ + D-Galacturonate 1-phosphate | cytosol | 2.7.1.44 | 1226335_._3_._peg_._430 or 1226335_._3_._peg_._431 | -

Subsystem: Amino sugar and nucleotide sugar metabolism